A KEGG organism pathway
Organism: Malus sylvestris (European crab apple) (Eukaryotes > Plants > Eudicots > Rose family) (part 11 of 13)
Derived from the reference map by orthology, which does not show that the pathway is active here.

[Further reactions]
- Biotinyl-5'-AMP <=> Holo-[carboxylase]. Biotinyl-5'-AMP + Apo-[carboxylase] <=> AMP + Holo-[carboxylase] (R05145, EC 6.3.4.10, 6.3.4.11, 6.3.4.15, 6.3.4.9). Catalysed by biotin---protein ligase: LOC126603611, LOC126632037.
- Allantoate <=> (S)-Ureidoglycine. Allantoate + H2O <=> (S)-Ureidoglycine + Ammonia + CO2 (R02423, EC 3.5.3.9). Catalysed by allantoate deiminase: AAH (126587379).
- (S)-Ureidoglycine <=> (S)-Ureidoglycolate. (S)-Ureidoglycine + H2O <=> (S)-Ureidoglycolate + Ammonia (R05554, EC 3.5.3.26). Catalysed by (S)-ureidoglycine aminohydrolase: UGLYAH (126620035), 126625674.
- (S)-Ureidoglycolate <=> Ammonia + Glyoxylate. (S)-Ureidoglycolate + H2O <=> Glyoxylate + 2 Ammonia + CO2 (R00469, EC 3.5.1.116). Catalysed by ureidoglycolate amidohydrolase: UAH (126597016).
- Urea <=> HCO3-. Urea + 2 H2O <=> HCO3- + 2 Ammonia (R13420, EC 3.5.1.5). Catalysed by urease: LOC126596712 (126596712).
- HCO3- <=> CO2. HCO3- + H+ <=> CO2 + H2O (R10092, EC 4.2.1.1). Catalysed by carbonic anhydrase: 126583534, 126596907; carbonic anhydrase: LOC126589477 (126589477), LOC126590700 (126590700), ACA1 (126591934), LOC126592188 (126592188), LOC126593045 (126593045), LOC126593789 (126593789), LOC126598670 (126598670), LOC126616523 (126616523), LOC126617268 (126617268), LOC126619574 (126619574), LOC126619575 (126619575).
- ADP-glucose <=> D-Glucose 1-phosphate. ADP-glucose + H2O <=> AMP + D-Glucose 1-phosphate (R00951, EC 3.6.1.21). Catalysed by ADP-sugar diphosphatase: NUDX14 (126618402).
- Starch <=> Dextrin. Starch <=> Dextrin + Maltose (R02112, EC 3.2.1.1, 3.2.1.2). Catalysed by alpha-amylase: 126582689, 126606960, 126622135, 126633117; beta-amylase: LOC126582797 (126582797), LOC126596415 (126596415), LOC126599321 (126599321), LOC126606243 (126606243), LOC126613741 (126613741), CT-BMY (126619589), BMY2 (126625669), LOC126625898 (126625898), LOC126627128 (126627128), LOC126629212 (126629212), LOC126629274 (126629274).
- Maltodextrin <=> Maltose. Maltodextrin + H2O <=> Maltose (R11262, EC 3.2.1.1, 3.2.1.2). Catalysed by alpha-amylase: 126582689, 126606960, 126622135, 126633117; beta-amylase: LOC126582797, LOC126596415, LOC126599321, LOC126606243, LOC126613741, CT-BMY, BMY2, LOC126625898, LOC126627128, LOC126629212, LOC126629274.
- Maltose <=> D-Glucose. Maltose + H2O <=> 2 D-Glucose (R00028, EC 3.2.1.20). Catalysed by alpha-glucosidase: 126587943, 126624027.
- Maltose <=> D-Glucose. Amylose + n D-Glucose <=> n Maltose (R05196, EC 2.4.1.25). Catalysed by 4-alpha-glucanotransferase: DPE2, DPE1.
- 6-Pyruvoyltetrahydropterin <=> 6-Lactoyl-5,6,7,8-tetrahydropterin. 6-Lactoyl-5,6,7,8-tetrahydropterin + NADP+ <=> 6-Pyruvoyltetrahydropterin + NADPH + H+ (R04285, EC 1.1.1.184). Catalysed by carbonyl reductase 1: 126598809, 126610100, 126626586, 126629915.
- 7,8-Dihydrobiopterin <=> Sepiapterin. 7,8-Dihydrobiopterin + NADP+ <=> Sepiapterin + NADPH + H+ (R02975, EC 1.1.1.184). Catalysed by carbonyl reductase 1: 126598809, 126610100, 126626586, 126629915.
- O-Acetyl-L-serine <=> S-Sulfo-L-cysteine. O-Acetyl-L-serine + Thiosulfate <=> S-Sulfo-L-cysteine + Acetate (R03132, EC 2.5.1.144). Catalysed by S-sulfo-L-cysteine synthase (O-acetyl-L-serine-dependent): LOC126593464 (126593464), LOC126600109 (126600109).
- Naringenin <=> Naringenin 7-O-beta-D-glucoside. Naringenin 7-O-beta-D-glucoside + H2O <=> Naringenin + beta-D-Glucose (R13081, EC 3.2.1.21). Catalysed by beta-glucosidase: 126582160, 126587216, 126589070, 126590797, 126590799, 126590800, 126600068, 126615080; beta-glucosidase: 126587993, 126589798, 126624806, 126625817.
- Apigenin <=> Luteolin. Apigenin + [Reduced NADPH---hemoprotein reductase] + Oxygen <=> Luteolin + [Oxidized NADPH---hemoprotein reductase] + H2O (R06537, EC 1.14.14.82). Catalysed by flavonoid 3'-monooxygenase: LOC126599791, LOC126625207.
- Tyramine <=> 4-Hydroxyphenylacetaldehyde. Tyramine + H2O + Oxygen <=> 4-Hydroxyphenylacetaldehyde + Ammonia + Hydrogen peroxide (R02382, EC 1.4.3.21). Catalysed by primary-amine oxidase: LOC126591367, AO1, LOC126597606, LOC126600732, LOC126606287, LOC126607835, LOC126627122.
- 1,3-Diaminopropane <=> 3-Aminopropanal. 1,3-Diaminopropane + Oxygen + H2O <=> 3-Aminopropanal + Ammonia + Hydrogen peroxide (R03139, EC 1.4.3.21). Catalysed by primary-amine oxidase: LOC126591367, AO1, LOC126597606, LOC126600732, LOC126606287, LOC126607835, LOC126627122.
- (S)-4-Hydroxymandelonitrile <=> Dhurrin. Dhurrin + H2O <=> (S)-4-Hydroxymandelonitrile + beta-D-Glucose (R10035, EC 3.2.1.21). Catalysed by beta-glucosidase: LOC126583184, LOC126583189, LOC126588793, LOC126588794, LOC126588795, LOC126588796, LOC126588797, LOC126588927, LOC126595006, LOC126595007, LOC126598722, LOC126601106, LOC126605631, LOC126605979, LOC126606403, LOC126614583, BGLU41, LOC126616547, LOC126617424, BGLU42, LOC126620605, LOC126620888, 126622909, LOC126627367; beta-glucosidase: 126582160, 126587216, 126589070, 126590797, 126590799, 126590800, 126600068, 126615080; beta-glucosidase: 126587993, 126589798, 126624806, 126625817.
- Sphinganine <=> Sphinganine 1-phosphate. ATP + Sphinganine <=> ADP + Sphinganine 1-phosphate (R02976, EC 2.7.1.91). Catalysed by sphingosine kinase: LOC126624296.
- Sphinganine 1-phosphate <=> Ethanolamine phosphate. Sphinganine 1-phosphate <=> Ethanolamine phosphate + Hexadecanal (R02464, EC 4.1.2.27). Catalysed by sphinganine-1-phosphate aldolase: DPL1.
- Sphinganine <=> Dihydroceramide. Dihydroceramide + H2O <=> Fatty acid + Sphinganine (R06518, EC 3.5.1.23). Catalysed by dihydroceramidase: LOC126586318 (126586318), LOC126623970 (126623970); neutral ceramidase: 126593051, 126614902, 126631630.
- Dihydroceramide <=> Phytoceramide. Dihydroceramide + 2 Ferrocytochrome b5 + Oxygen + 2 H+ <=> Phytoceramide + 2 Ferricytochrome b5 + H2O (R06526, EC 1.14.18.5). Catalysed by sphinganine C4-monooxygenase: 126585076, 126593032, 126597024, 126607142.
- Sphinganine <=> Phytosphingosine. Sphinganine + 2 Ferrocytochrome b5 + Oxygen + 2 H+ <=> Phytosphingosine + 2 Ferricytochrome b5 + H2O (R06525, EC 1.14.18.5). Catalysed by sphinganine C4-monooxygenase: 126585076, 126593032, 126597024, 126607142.
- Phytosphingosine <=> Phytoceramide. Phytoceramide + H2O <=> Fatty acid + Phytosphingosine (R06528, EC 3.5.1.23). Catalysed by neutral ceramidase: 126593051, 126614902, 126631630.
- N-Acylsphingosine <=> Ceramide 1-phosphate. ATP + N-Acylsphingosine <=> ADP + Ceramide 1-phosphate (R01495, EC 2.7.1.138). Catalysed by ceramide kinase: LOC126630279 (126630279).
- N-Acylsphingosine <=> Glucosylceramide. Glucosylceramide + H2O <=> D-Glucose + N-Acylsphingosine (R01498, EC 3.2.1.45). Catalysed by non-lysosomal glucosylceramidase: 126602605, 126618882, 126632849.
- S-(Hydroxymethyl)glutathione <=> S-Formylglutathione. S-(Hydroxymethyl)glutathione + NAD+ <=> S-Formylglutathione + NADH + H+ (R06983, EC 1.1.1.284). Catalysed by S-(hydroxymethyl)glutathione dehydrogenase / alcohol dehydrogenase: 126585094, 126605984, 126621828, 126626175.
- S-Formylglutathione <=> Formate. S-Formylglutathione + H2O <=> Formate + Glutathione (R00527, EC 3.1.2.12). Catalysed by S-formylglutathione hydrolase: SFGH (126598635).
- (GlcNAc)2 (Man)5 (Asn)1 <=> (GlcNAc)3 (Man)5 (Asn)1. UDP-N-acetyl-D-glucosamine + G00012 <=> UDP + G00013 (R05983, EC 2.4.1.101). Catalysed by alpha-1,3-mannosyl-glycoprotein beta-1,2-N-acetylglucosaminyltransferase: 126585664, 126621301.
- D-Galacturonate <=> 1-Phospho-alpha-D-galacturonate. ATP + D-Galacturonate <=> ADP + 1-Phospho-alpha-D-galacturonate (R01980, EC 2.7.1.44). Catalysed by galacturonokinase: 126597398, 126609066.
- Molybdoenzyme molybdenum cofactor <=> Thio-molybdenum cofactor. Molybdoenzyme molybdenum cofactor + L-Cysteine + Reduced acceptor + H+ <=> Thio-molybdenum cofactor + L-Alanine + H2O + Acceptor (R11583, EC 2.8.1.9). Catalysed by molybdenum cofactor sulfurtransferase: 126624015.
- Dopamine <=> 3,4-Dihydroxyphenylacetaldehyde. Dopamine + H2O + Oxygen <=> 3,4-Dihydroxyphenylacetaldehyde + Ammonia + Hydrogen peroxide (R04300, EC 1.4.3.21). Catalysed by primary-amine oxidase: LOC126591367, AO1, LOC126597606, LOC126600732, LOC126606287, LOC126607835, LOC126627122.
- gamma-L-Glutamyl-L-cysteine <=> 5-Oxoproline + L-Cysteine (R02743, EC 4.3.2.9). Catalysed by gamma-glutamylcyclotransferase, plant: 126604283, 126632224, 126632251.
- 5-Oxoproline <=> L-Glutamate. ATP + 5-Oxoproline + 2 H2O <=> ADP + Orthophosphate + L-Glutamate (R00251, EC 3.5.2.9). Catalysed by 5-oxoprolinase (ATP-hydrolysing): OXP1 (126628036).
- Propanoate <=> Propanoyl-CoA. ATP + Propanoate + CoA <=> AMP + Diphosphate + Propanoyl-CoA (R00925, EC 6.2.1.1). Catalysed by acetyl-CoA synthetase: LOC126582802, ACS.
- D-Tagatose 6-phosphate <=> D-Tagatose 1,6-bisphosphate. D-Tagatose 6-phosphate + ATP <=> D-Tagatose 1,6-bisphosphate + ADP (R03236, EC 2.7.1.11). Catalysed by 6-phosphofructokinase 1: 126582276, 126596787, 126602511, 126605262, 126612089, PFK2, PFK4, 126632736, 126633175.
- D-Tagatose 6-phosphate <=> D-Tagatose 1,6-bisphosphate. CTP + D-Tagatose 6-phosphate <=> CDP + D-Tagatose 1,6-bisphosphate (R03237, EC 2.7.1.11). Catalysed by 6-phosphofructokinase 1: 126582276, 126596787, 126602511, 126605262, 126612089, PFK2, PFK4, 126632736, 126633175.
- D-Tagatose 6-phosphate <=> D-Tagatose 1,6-bisphosphate. UTP + D-Tagatose 6-phosphate <=> UDP + D-Tagatose 1,6-bisphosphate (R03238, EC 2.7.1.11). Catalysed by 6-phosphofructokinase 1: 126582276, 126596787, 126602511, 126605262, 126612089, PFK2, PFK4, 126632736, 126633175.
- D-Tagatose 6-phosphate <=> D-Tagatose 1,6-bisphosphate. ITP + D-Tagatose 6-phosphate <=> IDP + D-Tagatose 1,6-bisphosphate (R03239, EC 2.7.1.11). Catalysed by 6-phosphofructokinase 1: 126582276, 126596787, 126602511, 126605262, 126612089, PFK2, PFK4, 126632736, 126633175.
- D-myo-Inositol 1,4,5-trisphosphate <=> 1D-myo-Inositol 1,4-bisphosphate. D-myo-Inositol 1,4,5-trisphosphate + H2O <=> 1D-myo-Inositol 1,4-bisphosphate + Orthophosphate (R03394, EC 3.1.3.56). Catalysed by type I inositol polyphosphate 5-phosphatase IP5P1/2: IP5PII.
- 1D-myo-Inositol 1,4-bisphosphate <=> myo-Inositol 4-phosphate. 1D-myo-Inositol 1,4-bisphosphate + H2O <=> myo-Inositol 4-phosphate + Orthophosphate (R03393, EC 3.1.3.57). Catalysed by 3'(2'), 5'-bisphosphate nucleotidase / inositol polyphosphate 1-phosphatase: SAL1.
- myo-Inositol 4-phosphate <=> myo-Inositol. myo-Inositol 4-phosphate + H2O <=> myo-Inositol + Orthophosphate (R01186, EC 3.1.3.25). Catalysed by myo-inositol-1(or 4)-monophosphatase: LOC126587265, LOC126623256; inositol-phosphate phosphatase / L-galactose 1-phosphate phosphatase: VTC4, LOC126621466; inositol-phosphate phosphatase / L-galactose 1-phosphate phosphatase / histidinol-phosphatase: 126623914.
- D-myo-Inositol 1,4,5-trisphosphate <=> 1D-myo-Inositol 1,3,4,5-tetrakisphosphate. 1D-myo-Inositol 1,3,4,5-tetrakisphosphate + H2O <=> D-myo-Inositol 1,4,5-trisphosphate + Orthophosphate (R03434, EC 3.1.3.62). Catalysed by multiple inositol-polyphosphate phosphatase / 2,3-bisphosphoglycerate 3-phosphatase: LOC126586140.
- 1D-myo-Inositol 1,3,4,5-tetrakisphosphate <=> 1D-myo-Inositol 1,3,4-trisphosphate. ATP + 1D-myo-Inositol 1,3,4-trisphosphate <=> ADP + 1D-myo-Inositol 1,3,4,5-tetrakisphosphate (R03428, EC 2.7.1.159). Catalysed by inositol-1,3,4-trisphosphate 5/6-kinase / inositol-tetrakisphosphate 1-kinase: LOC126587348, LOC126621731, LOC126625087, LOC126625862, 126626055, LOC126632405; inositol-1,3,4-trisphosphate 5/6-kinase: ITPK4.
- D-myo-Inositol 1,4,5-trisphosphate <=> 1D-myo-Inositol 1,4,5,6-tetrakisphosphate. ATP + D-myo-Inositol 1,4,5-trisphosphate <=> ADP + 1D-myo-Inositol 1,4,5,6-tetrakisphosphate (R05800, EC 2.7.1.151). Catalysed by inositol-polyphosphate multikinase: IPK2BETA.
- 1D-myo-Inositol 1,4,5,6-tetrakisphosphate <=> 1D-myo-Inositol 1,3,4,5,6-pentakisphosphate. ATP + 1D-myo-Inositol 1,4,5,6-tetrakisphosphate <=> ADP + 1D-myo-Inositol 1,3,4,5,6-pentakisphosphate (R05801, EC 2.7.1.151). Catalysed by inositol-polyphosphate multikinase: IPK2BETA.
- Agmatine <=> N-Carbamoylputrescine. Agmatine + H2O <=> N-Carbamoylputrescine + Ammonia (R01416, EC 3.5.3.12). Catalysed by agmatine deiminase: 126627167.
- 4-Aminobutyraldehyde <=> 4-Aminobutanoate. 4-Aminobutyraldehyde + NADP+ + H2O <=> 4-Aminobutanoate + NADPH + H+ (R01986, EC 1.2.1.3). Catalysed by aldehyde dehydrogenase (NAD+): 126585977, 126595990, 126600749, 126602230, 126602231, 126603976, 126604064, 126626217, 126632808; aldehyde dehydrogenase family 7 member A1: 126604407, 126607185.
- 4-Aminobutyraldehyde <=> 4-Aminobutanoate. 4-Aminobutyraldehyde + NAD+ + H2O <=> 4-Aminobutanoate + NADH + H+ (R02549, EC 1.2.1.3). Catalysed by aldehyde dehydrogenase (NAD+): 126585977, 126595990, 126600749, 126602230, 126602231, 126603976, 126604064, 126626217, 126632808; aldehyde dehydrogenase family 7 member A1: 126604407, 126607185.
- N-Methylputrescine <=> 1-Methylpyrrolinium. N-Methylputrescine + Oxygen + H+ <=> 1-Methylpyrrolinium + Hydrogen peroxide + Ammonia (R04027, EC 1.4.3.21). Catalysed by primary-amine oxidase: LOC126591367, AO1, LOC126597606, LOC126600732, LOC126606287, LOC126607835, LOC126627122.
- Spermidine <=> 1,3-Diaminopropane + 4-Aminobutyraldehyde. Spermidine + Oxygen + H2O <=> 1,3-Diaminopropane + 4-Aminobutyraldehyde + Hydrogen peroxide (R01914, EC 1.5.3.14). Catalysed by polyamine oxidase: 126589045, 126628380.
- Spermidine <=> Putrescine. Spermidine + Oxygen + H2O <=> Putrescine + 3-Aminopropanal + Hydrogen peroxide (R09077, EC 1.5.3.17). Catalysed by polyamine oxidase: 126582117, 126583428, 126611129, 126612521.
- 3,4-Dihydroxymandelaldehyde <=> 3,4-Dihydroxyphenylethyleneglycol. 3,4-Dihydroxyphenylethyleneglycol + NAD+ <=> 3,4-Dihydroxymandelaldehyde + NADH + H+ (R04880, EC 1.1.1.1). Catalysed by alcohol dehydrogenase: LOC126625850, LOC126627178; S-(hydroxymethyl)glutathione dehydrogenase / alcohol dehydrogenase: 126585094, 126605984, 126621828, 126626175; alcohol dehydrogenase class-P: LOC126625850, LOC126627178, LOC126585244 (126585244), LOC126585245 (126585245), LOC126585246 (126585246), ADH1 (126586136), LOC126621715 (126621715), LOC126623831 (126623831), LOC126623832 (126623832), LOC126624188 (126624188), LOC126624189 (126624189).
- L-Glutamate 5-semialdehyde <=> L-Glutamate. L-Glutamate 5-semialdehyde + NAD+ + H2O <=> L-Glutamate + NADH + H+ (R00245, EC 1.2.1.88). Catalysed by 1-pyrroline-5-carboxylate dehydrogenase: 126599851, 126626279.
- 3'-Phosphoadenylyl sulfate <=> Adenylyl sulfate. 3'-Phosphoadenylyl sulfate + H2O <=> Adenylyl sulfate + Orthophosphate (R00508, EC 3.1.3.7). Catalysed by 3'(2'), 5'-bisphosphate nucleotidase: 126584552, 126591547, 126623508; 3'(2'), 5'-bisphosphate nucleotidase / inositol polyphosphate 1-phosphatase: SAL1.
- alpha-D-Galactose 1-phosphate <=> UDP-alpha-D-galactose. UTP + alpha-D-Galactose 1-phosphate <=> Diphosphate + UDP-alpha-D-galactose (R00502, EC 2.7.7.64). Catalysed by UDP-sugar pyrophosphorylase: USP.
- UDP-L-arabinose <=> UDP-L-arabinofuranose (R09009, EC 5.4.99.30). Catalysed by reversibly glycosylated polypeptide / UDP-arabinopyranose mutase: 126583967, 126593717, 126599808, 126608391, 126610958, 126618915, 126626294.
- Arabinan <=> L-Arabinose. Arabinan + H2O <=> Arabinan + L-Arabinose (R01762, EC 3.2.1.55). Catalysed by alpha-L-arabinofuranosidase: 126593011, 126600345.
- UDP-D-galacturonate <=> Pectin. n UDP-D-galacturonate <=> n UDP + Pectin (R05191, EC 2.4.1.43). Catalysed by alpha-1,4-galacturonosyltransferase: 126582986, 126583302, 126585364, 126585633, 126585877, 126586158, 126593379, 126598964, 126605166, 126610105, 126611378, 126619180, 126621295, 126621821, 126623438, 126623854, 126626830, 126628636.
- Lactose <=> alpha-D-Glucose + D-Galactose. Lactose + H2O <=> alpha-D-Glucose + D-Galactose (R01678, EC 3.2.1.23). Catalysed by beta-galactosidase: 126590359; beta-galactosidase: BGAL17.
- UDP-alpha-D-galactose <=> alpha-D-Galactosyl-(1->3)-1D-myo-inositol. UDP-alpha-D-galactose + myo-Inositol <=> UDP + alpha-D-Galactosyl-(1->3)-1D-myo-inositol (R01192, EC 2.4.1.123). Catalysed by inositol 3-alpha-galactosyltransferase: 126595119, 126596529, GOLS4 (126607944), 126612624, 126618347.
- alpha-D-Galactosyl-(1->3)-1D-myo-inositol <=> Raffinose. alpha-D-Galactosyl-(1->3)-1D-myo-inositol + Sucrose <=> myo-Inositol + Raffinose (R02411, EC 2.4.1.82). Catalysed by raffinose synthase: 126591359, 126592388, 126592415, 126599239, 126600264, 126610530, 126615912, 126626142.
- Raffinose <=> Sucrose. Raffinose + H2O <=> D-Galactose + Sucrose (R01103, EC 3.2.1.22). Catalysed by alpha-galactosidase: LOC126596076 (126596076), LOC126609006 (126609006), LOC126623073 (126623073), LOC126624830 (126624830), LOC126624831 (126624831), LOC126627739 (126627739).
- Raffinose <=> Melibiose. Raffinose + H2O <=> Melibiose + D-Fructose (R02410, EC 3.2.1.26). Catalysed by beta-fructofuranosidase: 126583822, 126593994, 126598468, ATBETAFRUCT4, 126627945, 126629235; beta-fructofuranosidase: LOC126588967, LOC126591718, LOC126594108, LOC126597330, LOC126601909, LOC126603999, LOC126607634, LOC126614016, LOC126615206, LOC126619238, A/N-INVB, LOC126631875, LOC126632902.
- Melibiose <=> D-Glucose. Melibiose + H2O <=> D-Galactose + D-Glucose (R01101, EC 3.2.1.22). Catalysed by alpha-galactosidase: LOC126596076, LOC126609006, LOC126623073, LOC126624830, LOC126624831, LOC126627739.
- Raffinose <=> Stachyose. alpha-D-Galactosyl-(1->3)-1D-myo-inositol + Raffinose <=> myo-Inositol + Stachyose (R03418, EC 2.4.1.67). Catalysed by stachyose synthetase: LOC126582317 (126582317).
- Stachyose <=> D-Gal alpha 1->6D-Gal alpha 1->6D-Glucose. Stachyose + H2O <=> D-Gal alpha 1->6D-Gal alpha 1->6D-Glucose + D-Fructose (R03635, EC 3.2.1.26). Catalysed by beta-fructofuranosidase: 126583822, 126593994, 126598468, ATBETAFRUCT4, 126627945, 126629235; beta-fructofuranosidase: LOC126588967, LOC126591718, LOC126594108, LOC126597330, LOC126601909, LOC126603999, LOC126607634, LOC126614016, LOC126615206, LOC126619238, A/N-INVB, LOC126631875, LOC126632902.
- D-Gal alpha 1->6D-Gal alpha 1->6D-Glucose <=> D-Galactose. D-Gal alpha 1->6D-Gal alpha 1->6D-Glucose + H2O <=> D-Galactose + Melibiose (R05549, EC 3.2.1.22). Catalysed by alpha-galactosidase: LOC126596076, LOC126609006, LOC126623073, LOC126624830, LOC126624831, LOC126627739.
- Raffinose <=> Stachyose. Stachyose + H2O <=> Raffinose + D-Galactose (R03634, EC 3.2.1.22). Catalysed by alpha-galactosidase: LOC126596076, LOC126609006, LOC126623073, LOC126624830, LOC126624831, LOC126627739.
- 1-Alkyl-2-acylglycerol <=> 1-Alkyl-2-acylglycerophosphoethanolamine. CDP-ethanolamine + 1-Alkyl-2-acylglycerol <=> CMP + 1-Alkyl-2-acylglycerophosphoethanolamine (R06364, EC 2.7.8.1). Catalysed by ethanolaminephosphotransferase: 126593394, 126608756.
- sn-Glycerol 3-phosphate <=> Glycerol. sn-Glycerol 3-phosphate + H2O <=> Glycerol + Orthophosphate (R00841, EC 3.1.3.21). Catalysed by (DL)-glycerol-3-phosphatase: GS1 (126597434).
- sn-Glycerol 3-phosphate <=> Glycerone phosphate. sn-Glycerol 3-phosphate + NAD+ <=> Glycerone phosphate + NADH + H+ (R00842, EC 1.1.1.8). Catalysed by glycerol-3-phosphate dehydrogenase (NAD+): 126582813, 126594586, 126598631, 126610792, 126610794, 126611045, 126628437, GLY1 (126629567).
- sn-Glycerol 3-phosphate <=> Glycerone phosphate. sn-Glycerol 3-phosphate + FAD <=> Glycerone phosphate + FADH2 (R00848, EC 1.1.5.3). Catalysed by glycerol-3-phosphate dehydrogenase: 126629965, 126630693.
- 2-Acetyl-1-alkyl-sn-glycero-3-phosphocholine <=> 1-Organyl-2-lyso-sn-glycero-3-phosphocholine. Acetyl-CoA + 1-Organyl-2-lyso-sn-glycero-3-phosphocholine <=> CoA + 2-Acetyl-1-alkyl-sn-glycero-3-phosphocholine (R03437, EC 2.3.1.67). Catalysed by lysophosphatidylcholine acyltransferase / lyso-PAF acetyltransferase: 126601609, 126605360, 126628807, 126632201; lysophospholipid acyltransferase: 126617624, 126626419.
- 1-Organyl-2-lyso-sn-glycero-3-phosphocholine <=> 1-Radyl-2-acyl-sn-glycero-3-phosphocholine. Acyl-CoA + 1-Organyl-2-lyso-sn-glycero-3-phosphocholine <=> CoA + 1-Radyl-2-acyl-sn-glycero-3-phosphocholine (R03438, EC 2.3.1.23). Catalysed by lysophosphatidylcholine acyltransferase / lyso-PAF acetyltransferase: 126601609, 126605360, 126628807, 126632201.
- 1-Organyl-2-lyso-sn-glycero-3-phosphocholine <=> 1-Radyl-2-acyl-sn-glycero-3-phosphocholine. 1-Radyl-2-acyl-sn-glycero-3-phosphocholine + H2O <=> 1-Organyl-2-lyso-sn-glycero-3-phosphocholine + Carboxylate (R07387, EC 3.1.1.4). Catalysed by secretory phospholipase A2: LOC126597403, LOC126606347; TAG lipase / steryl ester hydrolase / phospholipase A2 / LPA acyltransferase: SDP1, 126598443.
- 1,2-Diacyl-sn-glycerol <=> Phosphatidate. ATP + 1,2-Diacyl-sn-glycerol <=> ADP + Phosphatidate (R02240, EC 2.7.1.107). Catalysed by diacylglycerol kinase (ATP): 126583386, 126588195, DGK3 (126596844), 126599614, DGK2 (126605485), 126607090, 126610475, 126626306.
- 1,2-Diacyl-3-beta-D-galactosyl-sn-glycerol <=> 1,2-Diacyl-sn-glycerol. UDP-alpha-D-galactose + 1,2-Diacyl-sn-glycerol <=> UDP + 1,2-Diacyl-3-beta-D-galactosyl-sn-glycerol (R02691, EC 2.4.1.46). Catalysed by 1,2-diacylglycerol 3-beta-galactosyltransferase: 126602396, 126632819.
- 1,2-Diacyl-sn-glycerol <=> Triacylglycerol. Phospholipid + 1,2-Diacyl-sn-glycerol <=> Lysophospholipid + Triacylglycerol (R05333, EC 2.3.1.158). Catalysed by phospholipid:diacylglycerol acyltransferase: LOC126591442 (126591442), LOC126604143 (126604143), LOC126606472 (126606472).
- 1,2-Diacyl-3-beta-D-galactosyl-sn-glycerol <=> Digalactosyl-diacylglycerol. 1,2-Diacyl-3-beta-D-galactosyl-sn-glycerol + UDP-alpha-D-galactose <=> Digalactosyl-diacylglycerol + UDP (R04469, EC 2.4.1.241). Catalysed by digalactosyldiacylglycerol synthase: 126599391.
- 1,2-Diacyl-3-beta-D-galactosyl-sn-glycerol <=> 1,2-Diacyl-3-O-[beta-D-galactosyl-(1->6)-beta-D-galactosyl]-sn-glycerol. 2 1,2-Diacyl-3-beta-D-galactosyl-sn-glycerol <=> 1,2-Diacyl-3-O-[beta-D-galactosyl-(1->6)-beta-D-galactosyl]-sn-glycerol + 1,2-Diacyl-sn-glycerol (R04472, EC 2.4.1.184). Catalysed by galactolipid galactosyltransferase: SFR2 (126607805).
- (6E)-8-Hydroxygeraniol <=> (6E)-8-Oxogeranial. (6E)-8-Hydroxygeraniol + 2 NADP+ <=> (6E)-8-Oxogeranial + 2 NADPH + 2 H+ (R08499, EC 1.1.1.324). Catalysed by 8-hydroxygeraniol dehydrogenase: 126584379, 126587089, 126605425, 126605426, 126620821, 126621014, 126623237, 126623261.
- delta-Carotene <=> epsilon-Carotene (R07840, EC 5.5.1.18). Catalysed by lycopene epsilon-cyclase: LUT2.
- 3-(Methylthio)propanoate <=> 1,2-Dihydroxy-5-(methylthio)pent-1-en-3-one. 1,2-Dihydroxy-5-(methylthio)pent-1-en-3-one + Oxygen <=> 3-(Methylthio)propanoate + Formate + CO (R07363, EC 1.13.11.53). Catalysed by 1,2-dihydroxy-3-keto-5-methylthiopentene dioxygenase: 126595929, ARD4.
- Phytic acid <=> 1-Diphosinositol pentakisphosphate. ATP + Phytic acid <=> ADP + 1-Diphosinositol pentakisphosphate (R05799, EC 2.7.4.24). Catalysed by inositol-hexakisphosphate/diphosphoinositol-pentakisphosphate 1-kinase: 126610154.
- 5-PP-InsP5 <=> 1D-myo-Inositol 1,5-bis(diphosphate) 2,3,4,6-tetrakisphosphate. ATP + 5-PP-InsP5 <=> ADP + 1D-myo-Inositol 1,5-bis(diphosphate) 2,3,4,6-tetrakisphosphate (R08964, EC 2.7.4.24). Catalysed by inositol-hexakisphosphate/diphosphoinositol-pentakisphosphate 1-kinase: 126610154.
- Pelargonidin <=> Pelargonidin 3-O-glucoside + UDP. Pelargonidin + UDP-glucose <=> Pelargonidin 3-O-glucoside + UDP (R06534, EC 2.4.1.115). Catalysed by anthocyanidin 3-O-glucosyltransferase: LOC126625777 (126625777), LOC126628724 (126628724).
- Lactosylceramide <=> Globotriaosylceramide. H2O + Globotriaosylceramide <=> D-Galactose + Lactosylceramide (R05961, EC 3.2.1.22). Catalysed by alpha-galactosidase: LOC126596076, LOC126609006, LOC126623073, LOC126624830, LOC126624831, LOC126627739.
- Globotriaosylceramide <=> Globoside. H2O + Globoside <=> N-Acetyl-D-galactosamine + Globotriaosylceramide (R05963, EC 3.2.1.52). Catalysed by hexosaminidase: HEXO2, 126622899, 126629483.
- GM2 <=> GM1. GM1 + H2O <=> GM2 + D-Galactose (R06010, EC 3.2.1.23). Catalysed by beta-galactosidase: BGAL17.
- GM3 <=> GM2. GM2 + H2O <=> GM3 + N-Acetyl-D-galactosamine (R06004, EC 3.2.1.52). Catalysed by hexosaminidase: HEXO2, 126622899, 126629483.
- Pectate <=> D-Galacturonate. Pectate + H2O <=> D-Galacturonate + Pectate (R01982, EC 3.2.1.15, 3.2.1.67). Catalysed by polygalacturonase: 126583518, 126594322, 126605129, 126617210, 126628324; galacturan 1,4-alpha-galacturonidase: LOC126584461, LOC126591298, 126592243, LOC126597044, 126597054, LOC126606480, LOC126607971, LOC126609948, LOC126616750, LOC126617098, LOC126621332, LOC126622620, LOC126634074.
- Pectate <=> 4-(4-Deoxy-alpha-D-gluc-4-enuronosyl)-D-galacturonate. Pectate <=> 4-(4-Deoxy-alpha-D-gluc-4-enuronosyl)-D-galacturonate + Pectate (R02361, EC 4.2.2.2). Catalysed by pectate lyase: LOC126583663 (126583663), LOC126584181 (126584181), LOC126584793 (126584793), LOC126592981 (126592981), LOC126594581 (126594581), LOC126596167 (126596167), LOC126596357 (126596357), LOC126597346 (126597346), LOC126599638 (126599638), LOC126599774 (126599774), LOC126606961 (126606961), LOC126606962 (126606962), LOC126607623 (126607623), LOC126608954 (126608954), LOC126611667 (126611667), LOC126618493 (126618493), LOC126621022 (126621022), LOC126624186 (126624186), LOC126625653 (126625653), LOC126626411 (126626411), LOC126626721 (126626721), LOC126627210 (126627210), LOC126627408 (126627408), LOC126629134 (126629134), LOC126629208 (126629208), LOC126634084 (126634084), LOC146214239 (146214239).
- Phosphatidylethanolamine <=> Phosphatidate. Phosphatidylethanolamine + H2O <=> Ethanolamine + Phosphatidate (R02051, EC 3.1.4.4). Catalysed by phospholipase D1/2: 126582036, 126592552, 126593001, 126596276, 126598826, 126601437, 126604152, 126604450, 126608236, 126610132, 126611533, 126618958, 126619447, 126628648, 126633331, 126634451; phospholipase D3/4: LOC126601352.
- Phosphatidylethanolamine <=> Phosphatidylserine. Phosphatidylethanolamine + L-Serine <=> Phosphatidylserine + Ethanolamine (R07376, EC 2.7.8.29). Catalysed by phosphatidylserine synthase 2: 126596505, 126608483.
- CDP-diacylglycerol <=> Phosphatidylglycerophosphate. CDP-diacylglycerol + sn-Glycerol 3-phosphate <=> CMP + Phosphatidylglycerophosphate (R01801, EC 2.7.8.5). Catalysed by CDP-diacylglycerol---glycerol-3-phosphate 3-phosphatidyltransferase: PGPS2 (126620786), 126629302.
- Phosphatidylglycerophosphate <=> Phosphatidylglycerol. Phosphatidylglycerophosphate + H2O <=> Phosphatidylglycerol + Orthophosphate (R02029, EC 3.1.3.27). Catalysed by phosphatidylglycerophosphatase: 126582740, 126611203.
- CDP-diacylglycerol + Phosphatidylglycerol <=> Cardiolipin. Phosphatidylglycerol + CDP-diacylglycerol <=> Cardiolipin + CMP (R02030, EC 2.7.8.41). Catalysed by cardiolipin synthase (CMP-forming): CLS (126586209), 126624260.
- D-Glucose 6-phosphate <=> D-Glucose. ATP + D-Glucose <=> ADP + D-Glucose 6-phosphate (R00299, EC 2.7.1.1). Catalysed by hexokinase: LOC126582773, HKL1, LOC126596520, LOC126603382, LOC126604984, HXK3, LOC126609778, LOC126613770, LOC126615050.
- D-Glucose 6-phosphate <=> D-Fructose 6-phosphate (R00771, EC 5.3.1.9). Catalysed by glucose-6-phosphate isomerase: 126603892, 126605416, 126631052, 126633428.
- D-Glucose 6-phosphate <=> 1D-myo-Inositol 3-phosphate (R07324, EC 5.5.1.4). Catalysed by myo-inositol-1-phosphate synthase: LOC126604958 (126604958), MIPS3 (126622515).
- Lactosylceramide <=> Glucosylceramide. Lactosylceramide + H2O <=> Glucosylceramide + D-Galactose (R03355, EC 3.2.1.23). Catalysed by beta-galactosidase: 126590359; beta-galactosidase: BGAL17.
- Lactosylceramide sulfate <=> Gangliotriaosylceramide-II3 sulfate. Gangliotriaosylceramide-II3 sulfate + H2O <=> Lactosylceramide sulfate + N-Acetyl-D-galactosamine (R12963, EC 3.2.1.52). Catalysed by hexosaminidase: HEXO2, 126622899, 126629483.
- Glutathione <=> Cys-Gly. Glutathione + H2O <=> Cys-Gly + L-Glutamate (R00494, EC 3.4.19.13). Catalysed by gamma-glutamyltranspeptidase / glutathione hydrolase / leukotriene-C4 hydrolase: LOC126593995 (126593995), LOC126596795 (126596795), GGT4 (126604033), 126621672.
- Cys-Gly <=> Glycine + L-Cysteine. Cys-Gly + H2O <=> L-Cysteine + Glycine (R00899, EC 3.4.11.1, 3.4.11.2). Catalysed by leucyl aminopeptidase: 126595481, LOC126603979 (126603979), LOC126605197 (126605197); aminopeptidase N: 126599516, 126625999.

Name of this pathway: Metabolic pathways - Malus sylvestris (European crab apple)
KEGG pathway msyl01100
